Organism: Rattus norvegicus
Category: Metabolic

## Description
A triglyceride (TG, triacylglycerol, TAG, or triacylglyceride) is an ester derived from glycerol and three fatty acids. Triglycerides are the main constituents of body fat in humans and other animals, as well as vegetable fat. They are also present in the blood to enable the bidirectional transference of adipose fat and blood glucose from the liver, and are a major component of human skin oils (Wikipedia). De novo biosynthesis of triglycerides is also known as the phosphatidic acid pathway, and it is mainly associated with the liver and adipose tissue. All membrane-localized enzymes are coloured dark green in the image. First, dihydroxyacetone phosphate (or glycerone phosphate) from glycolysis is used by the cytosolic enzyme glycerol-3-phosphate dehydrogenase [NAD(+)] to synthesize sn-glycerol 3-phosphate. Second, the mitochondrial outer membrane enzyme glycerol-3-phosphate acyltransferase esterifies an acyl-group to the sn-1 position of sn-glycerol 3-phosphate to form 1-acyl-sn-glycerol 3-phosphate (lysophosphatidic acid or LPA). The next three steps are localized to the endoplasmic reticulum membrane. The enzyme 1-acyl-sn-glycerol-3-phosphate acyltransferase converts LPA into phosphatidic acid (1,2-diacyl-sn-glycerol 3-phosphate) by esterifying an acyl-group to the sn-2 position of the glycerol backbone. Next, magnesium-dependent phosphatidate phosphatase catalyzes the conversion of phosphatidic acid into diacylglycerol. Last, the enzyme diacylglycerol O-acyltransferase synthesizes triacylglycerol from diacylglycerol and a fatty acyl-CoA.

## Reactions
1. NADH + Dihydroxyacetone phosphate + Hydrogen Ion => NAD + Glycerol 3-phosphate; catalyst: Glycerol-3-phosphate dehydrogenase [NAD(+)], cytoplasmic (Gpd1l)
2. Decanoyl-CoA + Glycerol 3-phosphate => Coenzyme A + LPA(10:0/0:0); catalyst: Glycerol-3-phosphate acyltransferase 2, mitochondrial (Gpat2)
3. Transport: LPA(10:0/0:0) [Mitochondrial Outer Membrane] => LPA(10:0/0:0) [Endoplasmic Reticulum Membrane]
4. Palmityl-CoA + LPA(10:0/0:0) => Coenzyme A + PA(10:0/16:0); catalyst: 1-acylglycerol-3-phosphate O-acyltransferase 1
5. Water + PA(10:0/16:0) => DG(10:0/16:0/0:0) + Phosphate; catalyst: Lipin 2
6. DG(10:0/16:0/0:0) + Isopentadecanoyl-CoA => Coenzyme A + TG(10:0/16:0/i-15:0); catalyst: Diacylglycerol O-acyltransferase (Dgat1)

## Linked pathways
Glycolysis via Dihydroxyacetone phosphate

## Proteins
Glycerol-3-phosphate dehydrogenase [NAD(+)] (Gpd1l, D3ZAP9); Glycerol-3-phosphate acyltransferase 2, mitochondrial (Gpat2, D3ZI76); 1-acylglycerol-3-phosphate O-acyltransferase 1; Lipin 2; Diacylglycerol O-acyltransferase 1 (Dgat1, Q9ERM3)

## Metabolites
Coenzyme A; DG(10:0/16:0/0:0); Decanoyl-CoA; Dihydroxyacetone phosphate; Glycerol 3-phosphate; Hydrogen Ion; Isopentadecanoyl-CoA; LPA(10:0/0:0); NAD; NADH; PA(10:0/16:0); Palmityl-CoA; Phosphate; TG(10:0/16:0/i-15:0); Water

Pathway: De Novo Triacylglycerol Biosynthesis TG(10:0/16:0/i-15:0) (SMP0104937, PW105978)